Biosynthesis of cofactors - Alistipes dispar
KEGG pathway ada01240
Organism: Alistipes dispar (Prokaryotes > Bacteria > Bacteroidota > Alistipes)
Genes are placed on KEGG's reference pathway by orthology. The organism may not use every step.
Class: Pathway map

## Tetrahydrofolate biosynthesis, GTP => THF (module M00126, complete in this genome)
1. GTP => Formamidopyrimidine nucleoside triphosphate. GTP + H2O <=> Formamidopyrimidine nucleoside triphosphate (R00428, EC 3.5.4.16). Catalysed by GTP cyclohydrolase IA: folE (A5CPEGH6_12200).
2. Formamidopyrimidine nucleoside triphosphate => 2,5-Diaminopyrimidine nucleoside triphosphate. Formamidopyrimidine nucleoside triphosphate + H2O <=> 2,5-Diaminopyrimidine nucleoside triphosphate + Formate (R05046, EC 3.5.4.16). Catalysed by GTP cyclohydrolase IA: folE.
3. 2,5-Diaminopyrimidine nucleoside triphosphate <=> 2,5-Diamino-6-(5'-triphosphoryl-3',4'-trihydroxy-2'-oxopentyl)-amino-4-oxopyrimidine (R05048, EC 3.5.4.16). Catalysed by GTP cyclohydrolase IA: folE.
4. 2,5-Diamino-6-(5'-triphosphoryl-3',4'-trihydroxy-2'-oxopentyl)-amino-4-oxopyrimidine => 7,8-Dihydroneopterin 3'-triphosphate. 7,8-Dihydroneopterin 3'-triphosphate + H2O <=> 2,5-Diamino-6-(5'-triphosphoryl-3',4'-trihydroxy-2'-oxopentyl)-amino-4-oxopyrimidine (R04639, EC 3.5.4.16). Catalysed by GTP cyclohydrolase IA: folE.
5. 7,8-Dihydroneopterin 3'-triphosphate => Dihydroneopterin phosphate. Reaction R04638. No gene is listed for this step.
6. Dihydroneopterin phosphate => 7,8-Dihydroneopterin. Reaction R04621. No gene is listed for this step.
  Alternative to steps 5-6: 7,8-Dihydroneopterin 3'-triphosphate => 7,8-Dihydroneopterin. 7,8-Dihydroneopterin 3'-triphosphate + 3 H2O <=> 7,8-Dihydroneopterin + 3 Orthophosphate (R04620, EC 3.1.3.1). Catalysed by alkaline phosphatase: A5CPEGH6_06830, A5CPEGH6_16580.
7. 7,8-Dihydroneopterin => 6-(Hydroxymethyl)-7,8-dihydropterin. 7,8-Dihydroneopterin <=> Glycolaldehyde + 6-(Hydroxymethyl)-7,8-dihydropterin (R03504, EC 4.1.2.25). Catalysed by 7,8-dihydroneopterin aldolase/epimerase/oxygenase: A5CPEGH6_09360.
8. 6-(Hydroxymethyl)-7,8-dihydropterin => 6-Hydroxymethyl-7,8-dihydropterin diphosphate. ATP + 6-(Hydroxymethyl)-7,8-dihydropterin <=> AMP + 6-Hydroxymethyl-7,8-dihydropterin diphosphate (R03503, EC 2.7.6.3). Catalysed by 2-amino-4-hydroxy-6-hydroxymethyldihydropteridine diphosphokinase: A5CPEGH6_11050.
9. From the product of step 7: 6-(Hydroxymethyl)-7,8-dihydropterin => Dihydropteroate. 6-(Hydroxymethyl)-7,8-dihydropterin + 4-Aminobenzoate <=> Dihydropteroate + H2O (R03066, EC 2.5.1.15). Catalysed by dihydropteroate synthase: A5CPEGH6_19670.
10. From the product of step 8: 6-Hydroxymethyl-7,8-dihydropterin diphosphate => Dihydropteroate. 6-Hydroxymethyl-7,8-dihydropterin diphosphate + 4-Aminobenzoate <=> Diphosphate + Dihydropteroate (R03067, EC 2.5.1.15). Catalysed by dihydropteroate synthase: A5CPEGH6_19670.
11. Dihydropteroate => Dihydrofolate. ATP + Dihydropteroate + L-Glutamate <=> ADP + Orthophosphate + Dihydrofolate (R02237, EC 6.3.2.12, 6.3.2.17). Catalysed by dihydrofolate synthase / folylpolyglutamate synthase: A5CPEGH6_10190.
12. Dihydrofolate <=> Tetrahydrofolate. Tetrahydrofolate + NAD+ <=> Dihydrofolate + NADH + H+ (R00936, EC 1.5.1.3). Catalysed by dihydrofolate reductase: dfrA (A5CPEGH6_16730). Alternatively: Tetrahydrofolate + NADP+ <=> Dihydrofolate + NADPH + H+ (R00939, EC 1.5.1.3). Catalysed by dihydrofolate reductase: dfrA.

## NAD biosynthesis, aspartate => quinolinate => NAD (module M00115, complete in this genome)
1. L-Aspartate => Iminoaspartate. L-Aspartate + Oxygen <=> Iminoaspartate + Hydrogen peroxide (R00481, EC 1.4.3.16). Catalysed by L-aspartate oxidase: A5CPEGH6_15670.
2. Iminoaspartate => Quinolinate. Quinolinate + 2 H2O + Orthophosphate <=> Iminoaspartate + Glycerone phosphate (R04292, EC 2.5.1.72). Catalysed by quinolinate synthase: nadA (A5CPEGH6_11840).
3. Quinolinate => Nicotinate D-ribonucleotide. Nicotinate D-ribonucleotide + Diphosphate + CO2 <=> Quinolinate + 5-Phospho-alpha-D-ribose 1-diphosphate (R03348, EC 2.4.2.19). Catalysed by nicotinate-nucleotide pyrophosphorylase (carboxylating): A5CPEGH6_17780.
4. Nicotinate D-ribonucleotide => Deamino-NAD+. ATP + Nicotinate D-ribonucleotide <=> Diphosphate + Deamino-NAD+ (R03005, EC 2.7.7.18). Catalysed by nicotinate-nucleotide adenylyltransferase: A5CPEGH6_23950.
5. Deamino-NAD+ => NAD+. ATP + Deamino-NAD+ + L-Glutamine + H2O <=> AMP + Diphosphate + NAD+ + L-Glutamate (R00257, EC 6.3.5.1). Catalysed by NAD+ synthase (glutamine-hydrolysing): A5CPEGH6_05490, A5CPEGH6_17890.

## Coenzyme A biosynthesis, pantothenate => CoA (module M00120, complete in this genome)
1. Pantothenate => D-4'-Phosphopantothenate. ATP + Pantothenate <=> ADP + D-4'-Phosphopantothenate (R03018, EC 2.7.1.33). Catalysed by type III pantothenate kinase: coaX (A5CPEGH6_18140).
2. D-4'-Phosphopantothenate => (R)-4'-Phosphopantothenoyl-L-cysteine. CTP + D-4'-Phosphopantothenate + L-Cysteine <=> CMP + Diphosphate + (R)-4'-Phosphopantothenoyl-L-cysteine (R04231, EC 6.3.2.5). Catalysed by phosphopantothenoylcysteine decarboxylase / phosphopantothenate---cysteine ligase: A5CPEGH6_16050.
3. (R)-4'-Phosphopantothenoyl-L-cysteine => Pantetheine 4'-phosphate. (R)-4'-Phosphopantothenoyl-L-cysteine <=> Pantetheine 4'-phosphate + CO2 (R03269, EC 4.1.1.36). Catalysed by phosphopantothenoylcysteine decarboxylase / phosphopantothenate---cysteine ligase: A5CPEGH6_16050.
4. Pantetheine 4'-phosphate => Dephospho-CoA. ATP + Pantetheine 4'-phosphate <=> Diphosphate + Dephospho-CoA (R03035, EC 2.7.7.3). Catalysed by pantetheine-phosphate adenylyltransferase: coaD (A5CPEGH6_07320).
5. Dephospho-CoA => CoA. ATP + Dephospho-CoA <=> ADP + CoA (R00130, EC 2.7.1.24). Catalysed by dephospho-CoA kinase: coaE (A5CPEGH6_19660).

## Lipoic acid biosynthesis, plants and bacteria, octanoyl-ACP => dihydrolipoyl-E2/H (module M00881, complete in this genome)
1. Octanoyl-[acp] => [Lipoyl-carrier protein E2]-N6-octanoyl-L-lysine. Octanoyl-[acp] + Lipoyl-carrier protein E2 <=> [Lipoyl-carrier protein E2]-N6-octanoyl-L-lysine + Acyl-carrier protein (R12427, EC 2.3.1.181). Catalysed by lipoyl(octanoyl) transferase: A5CPEGH6_12280.
2. [Lipoyl-carrier protein E2]-N6-octanoyl-L-lysine => Enzyme N6-(dihydrolipoyl)lysine. [Lipoyl-carrier protein E2]-N6-octanoyl-L-lysine + [Fe-S] cluster scaffold protein carrying a [4Fe-4S]2+ cluster + 2 S-Adenosyl-L-methionine + 2 Reduced [2Fe-2S] ferredoxin + 8 H+ <=> Enzyme N6-(dihydrolipoyl)lysine + [Fe-S] cluster scaffold protein + 2 Hydrogen sulfide + 4 Fe2+ + 2 L-Methionine + 2 5'-Deoxyadenosine + 2 Oxidized [2Fe-2S] ferredoxin (R12423, EC 2.8.1.8). Catalysed by lipoyl synthase: lipA (A5CPEGH6_12290).
3. From the substrate of step 1: Octanoyl-[acp] => [Glycine cleavage system H]-N6-octanoyl-L-lysine. Octanoyl-[acp] + Glycine cleavage system H <=> [Glycine cleavage system H]-N6-octanoyl-L-lysine + Acyl-carrier protein (R12428, EC 2.3.1.181). Catalysed by lipoyl(octanoyl) transferase: A5CPEGH6_12280.
4. [Glycine cleavage system H]-N6-octanoyl-L-lysine => Dihydrolipoylprotein. [Glycine cleavage system H]-N6-octanoyl-L-lysine + [Fe-S] cluster scaffold protein carrying a [4Fe-4S]2+ cluster + 2 S-Adenosyl-L-methionine + 2 Reduced [2Fe-2S] ferredoxin + 8 H+ <=> Dihydrolipoylprotein + [Fe-S] cluster scaffold protein + 2 Hydrogen sulfide + 4 Fe2+ + 2 L-Methionine + 2 5'-Deoxyadenosine + 2 Oxidized [2Fe-2S] ferredoxin (R12424, EC 2.8.1.8). Catalysed by lipoyl synthase: lipA.

## De novo pyrimidine biosynthesis, glutamine (+ PRPP) => UMP (module M00051, partly present)
1. L-Glutamine => Carbamoyl phosphate. 2 ATP + L-Glutamine + HCO3- + H2O <=> 2 ADP + Orthophosphate + L-Glutamate + Carbamoyl phosphate (R00575, EC 6.3.5.5). Catalysed by carbamoyl-phosphate synthase large subunit: carB (A5CPEGH6_17510); carbamoyl-phosphate synthase small subunit: carA (A5CPEGH6_17500).
2. Carbamoyl phosphate => N-Carbamoyl-L-aspartate. Carbamoyl phosphate + L-Aspartate <=> Orthophosphate + N-Carbamoyl-L-aspartate (R01397, EC 2.1.3.2). Catalysed by aspartate carbamoyltransferase catalytic subunit: pyrB (A5CPEGH6_17570).
3. N-Carbamoyl-L-aspartate => (S)-Dihydroorotate. (S)-Dihydroorotate + H2O <=> N-Carbamoyl-L-aspartate (R01993, EC 3.5.2.3). Catalysed by dihydroorotase: pyrC (A5CPEGH6_17490).
4. (S)-Dihydroorotate => Orotate. (S)-Dihydroorotate + Fumarate <=> Orotate + Succinate (R01867, EC 1.3.98.1). Catalysed by dihydroorotate dehydrogenase (fumarate): A5CPEGH6_08340. Alternatively: (S)-Dihydroorotate + Quinone <=> Orotate + Hydroquinone (R01868, EC 1.3.5.2). Catalysed by dihydroorotate dehydrogenase: pyrD (A5CPEGH6_08180). Alternatively: (S)-Dihydroorotate + NAD+ <=> Orotate + H+ + NADH (R01869, EC 1.3.1.14). Catalysed by dihydroorotate dehydrogenase electron transfer subunit: pyrK (A5CPEGH6_17520); dihydroorotate dehydrogenase (NAD+) catalytic subunit: pyrDB (A5CPEGH6_17530).
5. Orotate + 5-Phospho-alpha-D-ribose 1-diphosphate => Orotidine 5'-phosphate. Orotidine 5'-phosphate + Diphosphate <=> Orotate + 5-Phospho-alpha-D-ribose 1-diphosphate (R01870, EC 2.4.2.10). Catalysed by orotate phosphoribosyltransferase: pyrE (A5CPEGH6_17560).
6. Orotidine 5'-phosphate => UMP. Orotidine 5'-phosphate <=> UMP + CO2 (R00965, EC 4.1.1.23). Catalysed by orotidine-5'-phosphate decarboxylase: pyrF (A5CPEGH6_17540).

## Riboflavin biosynthesis, plants and bacteria, GTP => riboflavin/FMN/FAD (module M00125, partly present)
1. GTP => 2,5-Diamino-6-(5-phospho-D-ribosylamino)pyrimidin-4(3H)-one. GTP + 4 H2O <=> Formate + 2,5-Diamino-6-(5-phospho-D-ribosylamino)pyrimidin-4(3H)-one + 2 Orthophosphate (R00425, EC 3.5.4.25). Catalysed by 3,4-dihydroxy 2-butanone 4-phosphate synthase / GTP cyclohydrolase II: ribBA (A5CPEGH6_23810).
2. 2,5-Diamino-6-(5-phospho-D-ribosylamino)pyrimidin-4(3H)-one => 5-Amino-6-(5'-phosphoribosylamino)uracil. Reaction R03459. No gene is listed for this step.
3. 5-Amino-6-(5'-phosphoribosylamino)uracil => 5-Amino-6-(5'-phospho-D-ribitylamino)uracil. Reaction R03458. No gene is listed for this step.
4. 5-Amino-6-(5'-phospho-D-ribitylamino)uracil => 5-Amino-6-(1-D-ribitylamino)uracil. Reaction R07280. No gene is listed for this step.
5. New starting compound: D-Ribulose 5-phosphate => L-3,4-Dihydroxybutan-2-one 4-phosphate. D-Ribulose 5-phosphate <=> L-3,4-Dihydroxybutan-2-one 4-phosphate + Formate (R07281, EC 4.1.99.12). Catalysed by 3,4-dihydroxy 2-butanone 4-phosphate synthase / GTP cyclohydrolase II: ribBA.
6. 5-Amino-6-(1-D-ribitylamino)uracil + L-3,4-Dihydroxybutan-2-one 4-phosphate => 6,7-Dimethyl-8-(D-ribityl)lumazine. 5-Amino-6-(1-D-ribitylamino)uracil + L-3,4-Dihydroxybutan-2-one 4-phosphate <=> 6,7-Dimethyl-8-(D-ribityl)lumazine + 2 H2O + Orthophosphate (R04457, EC 2.5.1.78). Catalysed by 6,7-dimethyl-8-ribityllumazine synthase: ribH (A5CPEGH6_09380).
7. 6,7-Dimethyl-8-(D-ribityl)lumazine => Riboflavin. 2 6,7-Dimethyl-8-(D-ribityl)lumazine <=> Riboflavin + 5-Amino-6-(1-D-ribitylamino)uracil (R00066, EC 2.5.1.9). Catalysed by riboflavin synthase: A5CPEGH6_18980.
8. Riboflavin => FMN. ATP + Riboflavin <=> ADP + FMN (R00549, EC 2.7.1.26). Catalysed by riboflavin kinase / FMN adenylyltransferase: A5CPEGH6_18560, A5CPEGH6_21980.
9. FMN => FAD. ATP + FMN <=> Diphosphate + FAD (R00161, EC 2.7.7.2). Catalysed by riboflavin kinase / FMN adenylyltransferase: A5CPEGH6_18560, A5CPEGH6_21980.

## Pimeloyl-ACP biosynthesis, BioC-BioH pathway, malonyl-ACP => pimeloyl-ACP (module M00572, partly present)
1. Malonyl-[acyl-carrier protein] => Malonyl-[acp] methyl ester. Reaction R09543. No gene is listed for this step.
2. Malonyl-[acp] methyl ester => 3-Ketoglutaryl-[acp] methyl ester. Malonyl-[acp] methyl ester + Malonyl-[acyl-carrier protein] <=> 3-Ketoglutaryl-[acp] methyl ester + CO2 + Acyl-carrier protein (R10115, EC 2.3.1.179). Catalysed by 3-oxoacyl-[acyl-carrier-protein] synthase II: fabF (A5CPEGH6_05880).
3. 3-Ketoglutaryl-[acp] methyl ester => 3-Hydroxyglutaryl-[acp] methyl ester. 3-Ketoglutaryl-[acp] methyl ester + NADPH + H+ <=> 3-Hydroxyglutaryl-[acp] methyl ester + NADP+ (R10116, EC 1.1.1.100). Catalysed by 3-oxoacyl-[acyl-carrier protein] reductase: A5CPEGH6_21840.
4. 3-Hydroxyglutaryl-[acp] methyl ester => Enoylglutaryl-[acp] methyl ester. Reaction R10117. No gene is listed for this step.
5. Enoylglutaryl-[acp] methyl ester => Glutaryl-[acp] methyl ester. Enoylglutaryl-[acp] methyl ester + NADPH + H+ <=> Glutaryl-[acp] methyl ester + NADP+ (R10118, EC 1.3.1.10). Catalysed by enoyl-[acyl-carrier protein] reductase I: A5CPEGH6_16620.
6. Glutaryl-[acp] methyl ester => 3-Ketopimeloyl-[acp] methyl ester. Glutaryl-[acp] methyl ester + Malonyl-[acyl-carrier protein] <=> 3-Ketopimeloyl-[acp] methyl ester + CO2 + Acyl-carrier protein (R10119, EC 2.3.1.179). Catalysed by 3-oxoacyl-[acyl-carrier-protein] synthase II: fabF.
7. 3-Ketopimeloyl-[acp] methyl ester => 3-Hydroxypimeloyl-[acp] methyl ester. 3-Ketopimeloyl-[acp] methyl ester + NADPH + H+ <=> 3-Hydroxypimeloyl-[acp] methyl ester + NADP+ (R10120, EC 1.1.1.100). Catalysed by 3-oxoacyl-[acyl-carrier protein] reductase: A5CPEGH6_21840.
8. 3-Hydroxypimeloyl-[acp] methyl ester => Enoylpimeloyl-[acp] methyl ester. Reaction R10121. No gene is listed for this step.
9. Enoylpimeloyl-[acp] methyl ester => Pimeloyl-[acyl-carrier protein] methyl ester. Enoylpimeloyl-[acp] methyl ester + NADPH + H+ <=> Pimeloyl-[acyl-carrier protein] methyl ester + NADP+ (R10122, EC 1.3.1.10). Catalysed by enoyl-[acyl-carrier protein] reductase I: A5CPEGH6_16620.
10. Pimeloyl-[acyl-carrier protein] methyl ester => Pimeloyl-[acyl-carrier protein]. Reaction R09725. No gene is listed for this step.

## Pantothenate biosynthesis, valine/L-aspartate => pantothenate (module M00119, partly present)
1. L-Valine <=> 3-Methyl-2-oxobutanoic acid. L-Valine + 2-Oxoglutarate <=> 3-Methyl-2-oxobutanoic acid + L-Glutamate (R01214, EC 2.6.1.42). Catalysed by branched-chain amino acid aminotransferase: A5CPEGH6_11870.
2. 3-Methyl-2-oxobutanoic acid => 2-Dehydropantoate. 5,10-Methylenetetrahydrofolate + 3-Methyl-2-oxobutanoic acid + H2O <=> Tetrahydrofolate + 2-Dehydropantoate (R01226, EC 2.1.2.11). Catalysed by 3-methyl-2-oxobutanoate hydroxymethyltransferase: panB (A5CPEGH6_02810).
3. 2-Dehydropantoate => (R)-Pantoate. Reaction R02472. No gene is listed for this step.
4. New starting compound: L-Aspartate => beta-Alanine. L-Aspartate <=> beta-Alanine + CO2 (R00489, EC 4.1.1.11). Catalysed by aspartate 1-decarboxylase: panD (A5CPEGH6_18590).
5. (R)-Pantoate + beta-Alanine => Pantothenate. ATP + (R)-Pantoate + beta-Alanine <=> AMP + Diphosphate + Pantothenate (R02473, EC 6.3.2.1). Catalysed by pantoate--beta-alanine ligase: panC (A5CPEGH6_18600).

## Adenine ribonucleotide biosynthesis, IMP => ADP,ATP (module M00049, partly present)
1. IMP => N6-(1,2-Dicarboxyethyl)-AMP. GTP + IMP + L-Aspartate <=> GDP + Orthophosphate + N6-(1,2-Dicarboxyethyl)-AMP (R01135, EC 6.3.4.4). Catalysed by adenylosuccinate synthase: purA (A5CPEGH6_20050).
2. N6-(1,2-Dicarboxyethyl)-AMP => AMP. N6-(1,2-Dicarboxyethyl)-AMP <=> Fumarate + AMP (R01083, EC 4.3.2.2). Catalysed by adenylosuccinate lyase: A5CPEGH6_07840.
3. AMP => ADP. ATP + AMP <=> 2 ADP (R00127, EC 2.7.4.3). Catalysed by adenylate kinase: adk (A5CPEGH6_08850).
4. ADP => ATP. Reaction R00331. No gene is listed for this step.

## Pyrimidine ribonucleotide biosynthesis, UMP => UDP/UTP,CDP/CTP (module M00052, partly present)
1. UMP <=> UDP. ATP + UMP <=> ADP + UDP (R00158, EC 2.7.4.22). Catalysed by uridylate kinase: pyrH (A5CPEGH6_13370).
2. UDP <=> UTP. Reaction R00156. No gene is listed for this step.
3. UTP => CTP. ATP + UTP + Ammonia <=> ADP + Orthophosphate + CTP (R00571, EC 6.3.4.2). Catalysed by CTP synthase: pyrG (A5CPEGH6_05260). Alternatively: ATP + UTP + L-Glutamine + H2O <=> ADP + Orthophosphate + CTP + L-Glutamate (R00573, EC 6.3.4.2). Catalysed by CTP synthase: pyrG.
4. CTP <=> CDP. Reaction R00570. No gene is listed for this step.

## C1-unit interconversion, prokaryotes (module M00140, partly present)
1. Tetrahydrofolate => 5,10-Methylenetetrahydrofolate. 5,10-Methylenetetrahydrofolate + Glycine + H2O <=> Tetrahydrofolate + L-Serine (R00945, EC 2.1.2.1). Catalysed by glycine hydroxymethyltransferase: glyA (A5CPEGH6_21860).
2. 5,10-Methylenetetrahydrofolate <=> 5,10-Methenyltetrahydrofolate. 5,10-Methylenetetrahydrofolate + NADP+ <=> 5,10-Methenyltetrahydrofolate + NADPH (R01220, EC 1.5.1.5). Catalysed by methylenetetrahydrofolate dehydrogenase (NADP+) / methenyltetrahydrofolate cyclohydrolase: folD (A5CPEGH6_17740).
3. 5,10-Methenyltetrahydrofolate <=> 10-Formyltetrahydrofolate. 5,10-Methenyltetrahydrofolate + H2O <=> 10-Formyltetrahydrofolate + H+ (R01655, EC 3.5.4.9). Catalysed by methylenetetrahydrofolate dehydrogenase (NADP+) / methenyltetrahydrofolate cyclohydrolase: folD.
4. 10-Formyltetrahydrofolate => Tetrahydrofolate. Reaction R00943. No gene is listed for this step.

## Further reactions
  L-Glutamate => L-Glutamyl-tRNA(Glu). tRNA(Glu) + L-Glutamate + ATP <=> L-Glutamyl-tRNA(Glu) + Diphosphate + AMP (R05578, EC 6.1.1.17). Catalysed by glutamyl-tRNA synthetase: gltX (A5CPEGH6_02920).
  Hydroxymethylbilane => Uroporphyrinogen III. Hydroxymethylbilane <=> Uroporphyrinogen III + H2O (R03165, EC 4.2.1.75). Catalysed by uroporphyrinogen-III synthase: A5CPEGH6_10530.
  Thiamin monophosphate => Thiamin diphosphate. ATP + Thiamin monophosphate <=> ADP + Thiamin diphosphate (R00617, EC 2.7.4.16). Catalysed by thiamine-monophosphate kinase: thiL_1 (A5CPEGH6_05370), thiL_2 (A5CPEGH6_08860).
  1,4-Dihydroxy-2-naphthoate + all-trans-Polyprenyl diphosphate => Demethylmenaquinol. all-trans-Polyprenyl diphosphate + 1,4-Dihydroxy-2-naphthoate <=> Demethylmenaquinol + Diphosphate + CO2 (R10757, EC 2.5.1.74). Catalysed by 1,4-dihydroxy-2-naphthoate polyprenyltransferase: menA_1 (A5CPEGH6_14450), menA_2 (A5CPEGH6_20530).
  Demethylmenaquinol => Menaquinol. Demethylmenaquinol + S-Adenosyl-L-methionine <=> Menaquinol + S-Adenosyl-L-homocysteine (R09736, EC 2.1.1.163). Catalysed by demethylmenaquinone methyltransferase / 2-methoxy-6-polyprenyl-1,4-benzoquinol methylase: menG (A5CPEGH6_14940).
  2-Methoxy-6-all-trans-polyprenyl-1,4-benzoquinol => 5-Methoxy-2-methyl-3-(all-trans-polyprenyl)benzene-1,4-diol. S-Adenosyl-L-methionine + 2-Methoxy-6-all-trans-polyprenyl-1,4-benzoquinol <=> S-Adenosyl-L-homocysteine + 5-Methoxy-2-methyl-3-(all-trans-polyprenyl)benzene-1,4-diol (R09737, EC 2.1.1.201). Catalysed by demethylmenaquinone methyltransferase / 2-methoxy-6-polyprenyl-1,4-benzoquinol methylase: menG.
  Cob(II)yrinate a,c diamide => Adenosyl cobyrinate a,c diamide. 2 ATP + 2 Cob(II)yrinate a,c diamide + [Reduced NADPH---hemoprotein reductase] <=> 2 Triphosphate + 2 Adenosyl cobyrinate a,c diamide + [Oxidized NADPH---hemoprotein reductase] (R12184, EC 2.5.1.17). Catalysed by cob(I)alamin adenosyltransferase: A5CPEGH6_02250; cob(I)alamin adenosyltransferase: btuR (A5CPEGH6_17180).
  D-Fructose 6-phosphate => D-Mannose 6-phosphate. D-Mannose 6-phosphate <=> D-Fructose 6-phosphate (R00772, EC 5.3.1.8). Catalysed by mannose-6-phosphate isomerase: A5CPEGH6_19320.
  UDP-glucose => UDP-glucuronate. UDP-glucose + H2O + 2 NAD+ <=> UDP-glucuronate + 2 NADH + 2 H+ (R00286, EC 1.1.1.22). Catalysed by UDPglucose 6-dehydrogenase: A5CPEGH6_05010, A5CPEGH6_06200.
  4-Phospho-D-erythronate <=> 2-Oxo-3-hydroxy-4-phosphobutanoate. 4-Phospho-D-erythronate + NAD+ <=> 2-Oxo-3-hydroxy-4-phosphobutanoate + NADH + H+ (R04210, EC 1.1.1.290). Catalysed by erythronate-4-phosphate dehydrogenase: pdxB (A5CPEGH6_08170).
  2-Oxo-3-hydroxy-4-phosphobutanoate <=> O-Phospho-4-hydroxy-L-threonine. O-Phospho-4-hydroxy-L-threonine + 2-Oxoglutarate <=> 2-Oxo-3-hydroxy-4-phosphobutanoate + L-Glutamate (R05085, EC 2.6.1.52). Catalysed by phosphoserine aminotransferase: serC (A5CPEGH6_23920).
  3-Amino-2-oxopropyl phosphate => Pyridoxine phosphate. 3-Amino-2-oxopropyl phosphate + 1-Deoxy-D-xylulose 5-phosphate <=> Pyridoxine phosphate + Orthophosphate + 2 H2O (R05838, EC 2.6.99.2). Catalysed by pyridoxine 5-phosphate synthase: pdxJ (A5CPEGH6_08630).
  Thiamin monophosphate => Thiamine. Thiamin monophosphate + H2O <=> Thiamine + Orthophosphate (R02135, EC 3.1.3.1). Catalysed by alkaline phosphatase: A5CPEGH6_06830, A5CPEGH6_16580.
  3-Aminopropanal => beta-Alanine. 3-Aminopropanal + NAD+ + H2O <=> beta-Alanine + NADH + H+ (R00904, EC 1.2.1.3). Catalysed by aldehyde dehydrogenase (NAD+): A5CPEGH6_12440.
  GTP => 7,8-Dihydroneopterin 3'-triphosphate. GTP + H2O <=> 7,8-Dihydroneopterin 3'-triphosphate + Formate (R00424, EC 3.5.4.16). Catalysed by GTP cyclohydrolase IA: folE.
  7,8-Dihydroneopterin 3'-triphosphate => 6-Pyruvoyltetrahydropterin. 7,8-Dihydroneopterin 3'-triphosphate <=> 6-Pyruvoyltetrahydropterin + Triphosphate (R04286, EC 4.2.3.12). Catalysed by 6-pyruvoyltetrahydropterin/6-carboxytetrahydropterin synthase: A5CPEGH6_11940.
  NAD+ => NADP+. ATP + NAD+ <=> ADP + NADP+ (R00104, EC 2.7.1.23). Catalysed by NAD+ kinase: nadK (A5CPEGH6_08620).
  Dihydrofolate <=> Folate. Dihydrofolate + NAD+ <=> Folate + NADH + H+ (R02235, EC 1.5.1.3). Catalysed by dihydrofolate reductase: dfrA.
  Folate => Tetrahydrofolate. Tetrahydrofolate + 2 NAD+ <=> Folate + 2 NADH + 2 H+ (R00937, EC 1.5.1.3). Catalysed by dihydrofolate reductase: dfrA.
  Tetrahydrofolate <=> THF-L-glutamate. ATP + Tetrahydrofolate + L-Glutamate <=> ADP + Orthophosphate + THF-L-glutamate (R00942, EC 6.3.2.17). Catalysed by dihydrofolate synthase / folylpolyglutamate synthase: A5CPEGH6_10190.
  Folate => Tetrahydrofolate. Tetrahydrofolate + 2 NADP+ <=> Folate + 2 NADPH + 2 H+ (R00940, EC 1.5.1.3). Catalysed by dihydrofolate reductase: dfrA.
  Dihydrofolate <=> Folate. Dihydrofolate + NADP+ <=> Folate + NADPH + H+ (R02236, EC 1.5.1.3). Catalysed by dihydrofolate reductase: dfrA.
  UDP-glucuronate <=> UDP-D-galacturonate (R01385, EC 5.1.3.6). Catalysed by UDP-glucuronate 4-epimerase: A5CPEGH6_05000.
  Enzyme N6-(dihydrolipoyl)lysine <=> Enzyme N6-(lipoyl)lysine. Enzyme N6-(dihydrolipoyl)lysine + NAD+ <=> Enzyme N6-(lipoyl)lysine + NADH + H+ (R07618, EC 1.8.1.4). Catalysed by dihydrolipoyl dehydrogenase: lpdA2 (A5CPEGH6_24030).
  L-Methionine => S-Adenosyl-L-methionine. Orthophosphate + Diphosphate + S-Adenosyl-L-methionine <=> ATP + L-Methionine + H2O (R00177, EC 2.5.1.6). Catalysed by S-adenosylmethionine synthetase: metK (A5CPEGH6_06890).
  Cob(I)alamin => Cobamide coenzyme. ATP + Cob(I)alamin <=> Triphosphate + Cobamide coenzyme (R01492, EC 2.5.1.17). Catalysed by cob(I)alamin adenosyltransferase: A5CPEGH6_02250; cob(I)alamin adenosyltransferase: btuR.
  7,8-Dihydrobiopterin => Tetrahydrobiopterin. Tetrahydrobiopterin + NADP+ <=> 7,8-Dihydrobiopterin + NADPH + H+ (R11765, EC 1.5.1.3). Catalysed by dihydrofolate reductase: dfrA.
  THF-polyglutamate <=> THF-polyglutamate. ATP + THF-polyglutamate(n) + L-Glutamate <=> ADP + Orthophosphate + THF-polyglutamate(n+1) (R04241, EC 6.3.2.17). Catalysed by dihydrofolate synthase / folylpolyglutamate synthase: A5CPEGH6_10190.

## Modules complete in this genome
  Tetrahydrofolate biosynthesis, GTP => THF (M00126)
  NAD biosynthesis, aspartate => quinolinate => NAD (M00115)
  Coenzyme A biosynthesis, pantothenate => CoA (M00120)
  Lipoic acid biosynthesis, plants and bacteria, octanoyl-ACP => dihydrolipoyl-E2/H (M00881)
